Murein Biosynthesis in Syntrophus aciditrophicus SB
Subsystem of EMBL GEMs Syntrophus aciditrophicus SB, a genome-scale metabolic model of Syntrophus aciditrophicus SB. It holds 11 reactions and 5 genes.
The model file names no subsystems; reactions are grouped by the subsystem or pathway that their identifiers have in BiGG, VMH, KEGG or MetaCyc, so a group may be only a fragment of its pathway.

- H2O + Two linked disacharide pentapeptide and tripeptide murein units (uncrosslinked, middle of chain) → D-Alanine + Two linked disacharide tetrapeptide and tripeptide murein units (uncrosslinked, middle of chain) in the periplasm. Murein D,D-carboxypeptidase (murein5p3p) (periplasm) (EC 3.4.16.4), encoded by WP_011416498.1.
- 2 Undecaprenyl-diphospho-N-acetylmuramoyl-(N-acetylglucosamine)-L-ala-D-glu-meso-2,6-diaminopimeloyl-D-ala-D-ala [cytosol] → 2 H+ [cytosol] + 2 Undecaprenyl diphosphate [cytosol] + Two linked disacharide pentapeptide murein units (uncrosslinked, middle of chain) [periplasm]. Murein polymerizing transglycosylase, encoded by WP_011416587.1 or WP_041585557.1.
- Two linked disacharide pentapeptide murein units (uncrosslinked, middle of chain) → D-Alanine + Two disacharide linked murein units, pentapeptide crosslinked tetrapeptide (A2pm->D-ala) (middle of chain) in the periplasm. Murein crosslinking transpeptidase 1A:(A2pm->D-ala) (periplasm), encoded by WP_011416538.1.
- H2O + Two disacharide linked murein units, pentapeptide crosslinked tetrapeptide (A2pm->D-ala) (middle of chain) → D-Alanine + Two disacharide linked murein units, tetrapeptide corsslinked tetrapeptide (A2pm->D-ala) (middle of chain) in the periplasm. Murein D,D-carboxypeptidase (murein5px4p) (periplasm) (EC 3.4.16.4), encoded by WP_011416498.1.
- Two linked disacharide pentapeptide murein units (uncrosslinked, middle of chain) → D-Alanyl-D-alanine + Two disacharide linked murein units, pentapeptide corsslinked tripeptide (A2pm->A2pm) (middle of chain) in the periplasm. Murein crosslinking transpeptidase 1B:(A2pm->A2pm) (periplasm), encoded by WP_011416538.1.
- H2O + Two disacharide linked murein units, pentapeptide corsslinked tripeptide (A2pm->A2pm) (middle of chain) → D-Alanyl-D-alanine + Two disacharide linked murein units, tripeptide crosslinked tripeptide (A2pm->A2pm) (middle of chain) in the periplasm. Murein L,D-carboxypeptidase (murein5px3p) (periplasm) (EC 3.4.17.13), no gene assigned.
- H2O + Two linked disacharide pentapeptide murein units (uncrosslinked, middle of chain) → D-Alanine + Two linked disacharide pentapeptide and tetrapeptide murein units (uncrosslinked, middle of chain) in the periplasm. Murein D,D-carboxypeptidase (murein5p5p) (periplasm) (EC 3.4.16.4), encoded by WP_011416498.1.
- H2O + Two linked disacharide pentapeptide and tetrapeptide murein units (uncrosslinked, middle of chain) → D-Alanine + Two linked disacharide tetrapeptide murein units (uncrosslinked, middle of chain) in the periplasm. Murein D,D-carboxypeptidase (murein5p4p) (periplasm) (EC 3.4.16.4), encoded by WP_011416498.1.
- Undecaprenyl-diphospho-N-acetylmuramoyl-(N-acetylglucosamine)-L-ala-D-glu-meso-2,6-diaminopimeloyl-D-ala-D-ala [cytosol] + Two linked disacharide pentapeptide murein units (uncrosslinked, middle of chain) [periplasm] → H+ [cytosol] + Undecaprenyl diphosphate [cytosol] + Three linked disacharide pentapeptide murein units (uncrosslinked, middle of chain) [periplasm]. Murein polymerizing transglycosylase 2 (three linked units), encoded by WP_011417800.1.
- Three linked disacharide pentapeptide murein units (uncrosslinked, middle of chain) → 2 D-Alanine + Three disacharide linked murein units (pentapeptide crosslinked tetrapeptide (A2pm->D-ala) tetrapeptide corsslinked tetrapeptide (A2pm->D-ala)) (middle of chain) in the periplasm. Murein crosslinking transpeptidase 1A:(A2pm->D-ala) (periplasm), encoded by WP_011416538.1.
- H2O + Three disacharide linked murein units (pentapeptide crosslinked tetrapeptide (A2pm->D-ala) tetrapeptide corsslinked tetrapeptide (A2pm->D-ala)) (middle of chain) → D-Alanine + Three disacharide linked murein units (tetrapeptide crosslinked tetrapeptide (A2pm->D-ala) & tetrapeptide corsslinked tetrapeptide (A2pm->D-ala)) (middle of chain) in the periplasm. Murein D,D-carboxypeptidase (murein5px4px4p) (periplasm) (EC 3.4.16.4), encoded by WP_011416498.1.

Genes: WP_011416538.1, WP_011416498.1, WP_011416587.1, WP_041585557.1, WP_011417800.1